Alanine and Aspartate Metabolism in Escherichia coli str. K-12 substr. MG1655
Subsystem of iJO1366 (zakandrewking/escher), a genome-scale metabolic model of Escherichia coli str. K-12 substr. MG1655. It holds 9 reactions and 12 genes.

- L-Alanine <-> D-Alanine in the cytosol. alanine racemase (EC 5.1.1.1), encoded by dadX or alr.
- H2O + D-Alanine + FAD -> Pyruvate + FADH2 + Ammonium in the cytosol. D-Amino acid dehydrogenase (EC 1.4.99.1), encoded by dadA.
- 2-Oxoglutarate + L-Alanine <-> Pyruvate + L-Glutamate in the cytosol. L-alanine transaminase (EC 2.6.1.2), encoded by alaA or alaC.
- L-Aspartate + 2-Oxoglutarate <-> L-Glutamate + Oxaloacetate in the cytosol. aspartate transaminase (EC 2.6.1.1), encoded by aspC.
- H2O + L-Asparagine -> L-Aspartate + Ammonium in the periplasm. L-asparaginase (EC 3.5.1.1, 3.5.1.38, 3.5.5.4), encoded by ansB.
- H2O + L-Asparagine -> L-Aspartate + Ammonium in the cytosol. L-asparaginase (EC 3.5.1.1, 3.5.1.38, 3.5.5.4), encoded by ansA or iaaA.
- H2O + ATP + L-Aspartate + L-Glutamine -> H+ + L-Asparagine + Diphosphate + L-Glutamate + AMP in the cytosol. asparagine synthase (glutamine-hydrolysing) (EC 6.3.5.4), encoded by asnB.
- ATP + L-Aspartate + Ammonium -> L-Asparagine + Diphosphate + H+ + AMP in the cytosol. asparagine synthetase (EC 6.3.1.1, 6.3.5.4), encoded by asnA.
- L-Aspartate -> Fumarate + Ammonium in the cytosol. L-aspartase (EC 4.3.1.1), encoded by aspA.